One subsystem of GCF_000203855.3_ASM20385v3_genomic (zimmmermann-kogadeeva-group/GEMsembler), a genome-scale metabolic model of an organism or community that the file does not name: 18 reactions and 44 genes.

1. ATP phosphohydrolase (protein-secreting), EC 7.6.2.2, 3.6.3.44
   H2O + ATP → Phosphate + H+ + ADP  (cytosol)
   Genes: (NC_004567.2_2138630_2137137 or NC_004567.2_1967600_1966341) and NC_004567.2_2136117_2134726 and NC_004567.2_2137077_2136145 and NC_004567.2_707220_710027 and (NC_004567.2_3253970_3252870 or NC_004567.2_157079_158173 or NC_004567.2_686502_687260 or NC_004567.2_1218930_1219829 or NC_004567.2_685756_686493) and (NC_004567.2_1026509_1028152 or NC_004567.2_3269351_3271048 or NC_004567.2_3267799_3269331 or NC_004567.2_2159076_2157292 or NC_004567.2_2702723_2700963) and NC_004567.2_314290_315066 and (NC_004567.2_376442_378445 or NC_004567.2_1150248_1152122 or NC_004567.2_415370_416065 or NC_004567.2_2160887_2159166 or NC_004567.2_2540622_2541503 or NC_004567.2_1461425_1462546 or NC_004567.2_2704446_2702731 or NC_004567.2_663149_661638 or NC_004567.2_2573051_2571327 or NC_004567.2_2640946_2639405 or NC_004567.2_2228905_2227253 or NC_004567.2_152585_153862 or NC_004567.2_1692213_1690738 or NC_004567.2_656115_655372 or NC_004567.2_744895_745617 or NC_004567.2_811866_812600 or NC_004567.2_1345131_1345865 or NC_004567.2_684788_685657 or NC_004567.2_2254209_2252677 or NC_004567.2_2861735_2862466 or NC_004567.2_1589215_1588265 or NC_004567.2_2090003_2089380 or NC_004567.2_130876_129323 or NC_004567.2_336051_336761 or NC_004567.2_2574859_2573081 or NC_004567.2_2588419_2586842)

2. Adenosine 5'-monophosphate phosphohydrolase, EC 3.1.3.5
   H2O + AMP → Phosphate + Adenosine  (cytosol)
   Genes: NC_004567.2_2024977_2024222

3. Cytidine-5'-monophosphate phosphohydrolase, EC 3.1.3.5
   H2O + CMP → Phosphate + Cytidine  (cytosol)
   Genes: NC_004567.2_2024977_2024222

4. UTP:ammonia ligase(ADP-forming), EC 6.3.4.2
   ATP + NH3 + UTP → Phosphate + 2 H+ + ADP + CTP  (cytosol)
   Genes: NC_004567.2_429204_430790

5. UTP:L-glutamine amido-ligase (ADP-forming), EC 6.3.4.2
   H2O + ATP + UTP + L-Glutamine → Phosphate + 2 H+ + ADP + L-Glutamate + CTP  (cytosol)
   Genes: NC_004567.2_429204_430790

6. Uridine 5'-monophosphate phosphohydrolase, EC 3.1.3.5
   H2O + UMP → Phosphate + Uridine  (cytosol)
   Genes: NC_004567.2_2024977_2024222

7. Inosine 5'-monophosphate phosphohydrolase, EC 3.1.3.5
   H2O + IMP → Phosphate + Inosine  (cytosol)
   Genes: NC_004567.2_2024977_2024222

8. Guanosine 5'-monophosphate phosphohydrolase, EC 3.1.3.5
   H2O + GMP → Phosphate + Guanosine  (cytosol)
   Genes: NC_004567.2_2024977_2024222

9. Thymidylate 5'-phosphohydrolase, EC 3.1.3.5
   H2O + dTMP → Phosphate + Thymidine  (cytosol)
   Genes: NC_004567.2_2024977_2024222

10. 2'-Deoxycytidine 5'-monophosphate phosphohydrolase, EC 3.1.3.5
   H2O + dCMP → Phosphate + Deoxycytidine  (cytosol)
   Genes: NC_004567.2_2024977_2024222

11. 2'-Deoxyguanosine 5'-monophosphate phosphohydrolase, EC 3.1.3.5
   H2O + dGMP → Phosphate + Deoxyguanosine  (cytosol)
   Genes: NC_004567.2_2024977_2024222

12. 2'-Deoxyadenosine 5'-monophosphate phosphohydrolase, EC 3.1.3.5
   H2O + dAMP → Phosphate + Deoxyadenosine  (cytosol)
   Genes: NC_004567.2_2024977_2024222

13. 2'-Deoxyuridine 5'-monophosphate phosphohydrolase, EC 3.1.3.5
   H2O + dUMP → Phosphate + Deoxyuridine  (cytosol)
   Genes: NC_004567.2_2024977_2024222

14. Nicotinamide ribonucleotide phosphohydrolase, EC 3.1.3.5
   H2O + Nicotinamide ribonucleotide → Phosphate + N-Ribosylnicotinamide  (cytosol)
   Genes: NC_004567.2_2024977_2024222

15. Xanthosine 5'-phosphate phosphohydrolase, EC 3.1.3.5
   H2O + XMP → Phosphate + Xanthosine  (cytosol)
   Genes: NC_004567.2_2024977_2024222

16. Nicotinate D-ribonucleotide phosphohydrolase, EC 3.1.3.5
   H2O + Nicotinate ribonucleotide → Phosphate + Nicotinate D-ribonucleoside  (cytosol)
   Genes: NC_004567.2_2024977_2024222

17. 5'-ribonucleotide phosphohydrolase, EC 3.1.3.5
   H2O + 5'-Ribonucleotide → Phosphate + H+ + Ribonucleoside  (cytosol)
   Genes: NC_004567.2_2024977_2024222

18. 5'-nucleotidase (dIMP), EC 3.1.3.5
   H2O + dIMP → Phosphate + Deoxyinosine  (cytosol)
   Genes: NC_004567.2_2024977_2024222

Subsystem: UTP and CTP dephosphorylation I